One subsystem of EMBL GEMs Acidobacterium ailaaui PMMR2, a genome-scale metabolic model of Acidobacterium ailaaui PMMR2: 11 reactions and 5 genes.
The model file names no subsystems; reactions are grouped by the subsystem or pathway that their identifiers have in BiGG, VMH, KEGG or MetaCyc, so a group may be only a fragment of its pathway.

1. Murein D,D-carboxypeptidase (murein5p3p) (periplasm), EC 3.4.16.4
   H2O + Two linked disacharide pentapeptide and tripeptide murein units (uncrosslinked, middle of chain) -> D-Alanine + Two linked disacharide tetrapeptide and tripeptide murein units (uncrosslinked, middle of chain)  (periplasm)
   Genes: WP_081823627.1

2. Murein polymerizing transglycosylase
   2 Undecaprenyl-diphospho-N-acetylmuramoyl-(N-acetylglucosamine)-L-ala-D-glu-meso-2,6-diaminopimeloyl-D-ala-D-ala [cytosol] -> 2 H+ [cytosol] + 2 Undecaprenyl diphosphate [cytosol] + Two linked disacharide pentapeptide murein units (uncrosslinked, middle of chain) [periplasm]
   Genes: WP_026441782.1 or WP_044934735.1 or WP_044935722.1

3. Murein crosslinking transpeptidase 1A:(A2pm->D-ala) (periplasm)
   Two linked disacharide pentapeptide murein units (uncrosslinked, middle of chain) -> D-Alanine + Two disacharide linked murein units, pentapeptide crosslinked tetrapeptide (A2pm->D-ala) (middle of chain)  (periplasm)
   Genes: WP_026441782.1 or WP_044934174.1

4. Murein D,D-carboxypeptidase (murein5px4p) (periplasm), EC 3.4.16.4
   H2O + Two disacharide linked murein units, pentapeptide crosslinked tetrapeptide (A2pm->D-ala) (middle of chain) -> D-Alanine + Two disacharide linked murein units, tetrapeptide corsslinked tetrapeptide (A2pm->D-ala) (middle of chain)  (periplasm)
   Genes: WP_081823627.1

5. Murein crosslinking transpeptidase 1B:(A2pm->A2pm) (periplasm)
   Two linked disacharide pentapeptide murein units (uncrosslinked, middle of chain) -> D-Alanyl-D-alanine + Two disacharide linked murein units, pentapeptide corsslinked tripeptide (A2pm->A2pm) (middle of chain)  (periplasm)
   Genes: WP_026441782.1 or WP_044934174.1

6. Murein L,D-carboxypeptidase (murein5px3p) (periplasm), EC 3.4.17.13
   H2O + Two disacharide linked murein units, pentapeptide corsslinked tripeptide (A2pm->A2pm) (middle of chain) -> D-Alanyl-D-alanine + Two disacharide linked murein units, tripeptide crosslinked tripeptide (A2pm->A2pm) (middle of chain)  (periplasm)

7. Murein D,D-carboxypeptidase (murein5p5p) (periplasm), EC 3.4.16.4
   H2O + Two linked disacharide pentapeptide murein units (uncrosslinked, middle of chain) -> D-Alanine + Two linked disacharide pentapeptide and tetrapeptide murein units (uncrosslinked, middle of chain)  (periplasm)
   Genes: WP_081823627.1

8. Murein D,D-carboxypeptidase (murein5p4p) (periplasm), EC 3.4.16.4
   H2O + Two linked disacharide pentapeptide and tetrapeptide murein units (uncrosslinked, middle of chain) -> D-Alanine + Two linked disacharide tetrapeptide murein units (uncrosslinked, middle of chain)  (periplasm)
   Genes: WP_081823627.1

9. Murein polymerizing transglycosylase 2 (three linked units)
   Undecaprenyl-diphospho-N-acetylmuramoyl-(N-acetylglucosamine)-L-ala-D-glu-meso-2,6-diaminopimeloyl-D-ala-D-ala [cytosol] + Two linked disacharide pentapeptide murein units (uncrosslinked, middle of chain) [periplasm] -> H+ [cytosol] + Undecaprenyl diphosphate [cytosol] + Three linked disacharide pentapeptide murein units (uncrosslinked, middle of chain) [periplasm]
   Genes: WP_026441782.1

10. Murein crosslinking transpeptidase 1A:(A2pm->D-ala) (periplasm)
   Three linked disacharide pentapeptide murein units (uncrosslinked, middle of chain) -> 2 D-Alanine + Three disacharide linked murein units (pentapeptide crosslinked tetrapeptide (A2pm->D-ala) tetrapeptide corsslinked tetrapeptide (A2pm->D-ala)) (middle of chain)  (periplasm)
   Genes: WP_026441782.1 or WP_044934174.1

11. Murein D,D-carboxypeptidase (murein5px4px4p) (periplasm), EC 3.4.16.4
   H2O + Three disacharide linked murein units (pentapeptide crosslinked tetrapeptide (A2pm->D-ala) tetrapeptide corsslinked tetrapeptide (A2pm->D-ala)) (middle of chain) -> D-Alanine + Three disacharide linked murein units (tetrapeptide crosslinked tetrapeptide (A2pm->D-ala) & tetrapeptide corsslinked tetrapeptide (A2pm->D-ala)) (middle of chain)  (periplasm)
   Genes: WP_081823627.1

Genes: WP_026441782.1, WP_044934174.1, WP_081823627.1, WP_044934735.1, WP_044935722.1

Subsystem: Murein Biosynthesis